Glutathione metabolism in Klebsiella pneumoniae VAKPC297
Subsystem of AGORA2 Klebsiella pneumoniae VAKPC297, a genome-scale metabolic model of Klebsiella pneumoniae VAKPC297, version 2.01. It holds 13 reactions and 28 genes.
Reactions are grouped by the subsystem they have in other AGORA2 strains.

1. Alanyl Aminopeptidase (Cys-Gly) (AMPTASECG), EC 3.4.11.1, 3.4.11.2, 3.4.11.23, 3.4.13.-, 3.4.13.18
   L-cysteinylglycine + H2O -> L-cysteine + Glycine  (cytoplasm)
   Genes: WP_002904806.1 or HK45_RS00265 or HK45_RS16560 or HK45_RS09795 or HK45_RS24260 or HK45_RS17490 or HK45_RS21810 or WP_002913953.1 or HK45_RS08550 or HK45_RS21810
   Rhea 28786; KEGG R00899; MetaNetX MNXR95828

2. Gamma-Glutamylcysteine Synthetase (GLUCYS), EC 6.3.2.2
   ATP + L-cysteine + L-glutamate -> ADP + gamma-L-Glutamyl-L-cysteine + H+ + phosphate  (cytoplasm)
   Genes: WP_002914353.1 or HK45_RS01645
   Rhea 13288; KEGG R00894; MetaNetX MNXR100074

3. Glutathione Synthetase (GTHS), EC 6.3.2.3
   ATP + gamma-L-Glutamyl-L-cysteine + Glycine -> ADP + Reduced glutathione + H+ + phosphate  (cytoplasm)
   Genes: HK45_RS18665
   Rhea 13560; KEGG R00497; MetaNetX MNXR100450

4. Glutathione: 15-HPETE oxidoreductase (GOR)
   15(S)-HPETE(1-) + 2 Reduced glutathione <-> Oxidized glutathione + H2O + (15S)-15-Hydroxy-5,8,11-cis-13-trans-eicosatetraenoate  (cytoplasm)
   Genes: WP_002901230.1 or WP_002909084.1 or HK45_RS07920

5. glutathione disulfide reductase (GTHRD), EC 1.8.1.7
   2 Reduced glutathione + NADP+ <-> Oxidized glutathione + H+ + NADPH  (cytoplasm)
   Genes: HK45_RS22015
   MetaNetX MNXR2826

6. Glutathione Peroxidase (GTHP), EC 1.11.1.9
   2 Reduced glutathione + Hydrogen peroxide -> Oxidized glutathione + 2 H2O  (cytoplasm)
   Genes: HK45_RS07920 or WP_002909084.1 or WP_002901230.1 or WP_002909084.1 or WP_002901230.1 or HK45_RS07920
   MetaNetX MNXR2828

7. Glutathione:poly(4-glutamyl-cysteinyl)glycine 4-glutamylcysteinyltransferase (PGCGGCT)
   (gamma-Glutamylcysteine)n-glycine + Reduced glutathione <-> [Glu(-Cys)]n+1-Gly + Glycine  (cytoplasm)
   Genes: WP_004151873.1 or WP_004151413.1

8. (5-L-Glutamyl)-L-Amino-Acid 5-Glutamyltransferase (Cyclizing) (r0568), EC 2.3.2.4
   gamma-L-Glutamyl-L-cysteine -> 5-oxoprolinate + L-cysteine  (cytoplasm)
   Genes: WP_002886724.1 or WP_002910650.1
   KEGG R02743; MetaNetX MNXR105350

9. 5-Oxoproline Amidohydrolase (ATP-Hydrolysing) (Ir) (OPAHir), EC 3.5.2.9
   5-oxoprolinate + ATP + 2 H2O -> ADP + L-glutamate + H+ + phosphate  (cytoplasm)
   Genes: HK45_RS18705 or WP_002916572.1 or WP_004151024.1
   MetaNetX MNXR33124

10. (5-Glutamyl)-peptide:amino-acid 5-glutamyltransferase (5GLUP5T1), EC 2.3.2.2
   L-3-Cyanoalanine + L-glutamate + H+ <-> gamma-Glutamyl-beta-cyanoalanine + H2O  (cytoplasm)
   Genes: HK45_RS06190 or HK45_RS19890
   MetaNetX MNXR74185

11. (5-Glutamyl)-peptide:amino-acid 5-glutamyltransferase (5GLUP5T2), EC 2.3.2.2
   L-3-Cyanoalanine + L-glutamate + 2 H+ -> gamma-Glutamyl-3-aminopropiononitrile + CO2 + H2O  (cytoplasm)
   Genes: HK45_RS06190 or HK45_RS19890
   MetaNetX MNXR79647

12. Gamma-glutamyltransferase (GGTA), EC 2.3.2.2
   L-cysteinylglycine + L-glutamate -> Reduced glutathione + H2O  (cytoplasm)
   Genes: HK45_RS06190 or HK45_RS19890
   MetaNetX MNXR31648

13. trypanothione:hydroperoxide oxidoreductase (TPTHOR)
   N1,N8-Bis(glutathionyl)spermidine + Hydroperoxide <-> H2O + ROH + Trypanothione disulfide  (cytoplasm)
   Genes: WP_002906030.1 or WP_002890386.1 or WP_002913805.1